Glycine, serine and threonine metabolism in an organism or community that the file does not name
Subsystem of SRR9220356.asm1 (Gibbons-Lab/2021_microbiome_course_data), a genome-scale metabolic model of an organism or community that the file does not name. It holds 9 reactions and 15 genes.
The model file names no subsystems; reactions are grouped by the subsystem or pathway that their identifiers have in BiGG, VMH, KEGG or MetaCyc, so a group may be only a fragment of its pathway.

1. ALAS
   Glycine + H+ + Succinyl-CoA <=> 5-Amino-4-oxopentanoate + CO2 + CoA  (cytosol)

2. CHOLD3
   Choline + NADP+ => Betaine aldehyde + H+ + NADPH  (cytosol)
   Genes: k141_48_52 or k141_98_814

3. BEF
   Betaine aldehyde + FAD + H2O => FADH2 + Glycine betaine + H+  (cytosol)
   Genes: k141_115_173

4. Betaine-aldehyde dehydrogenase (BETALDHx), EC 1.2.1.8
   Betaine aldehyde + H2O + NAD+ => Glycine betaine + 2 H+ + NADH  (cytosol)
   Genes: k141_115_172 or k141_95_23 or k141_95_248

5. DABAAT, EC 2.6.1.76
   L-2,4-Diaminobutanoate + 2-Oxoglutarate + H+ => L-Aspartate 4-semialdehyde + L-Glutamate  (cytosol)
   Genes: k141_100_84

6. Glycine-cleavage complex (GCCa), EC 1.4.4.2
   Glycine + H+ + Lipoylprotein S2X => S Aminomethyldihydrolipoylprotein CH6NS2X + CO2  (cytosol)
   Genes: k141_64_66 or (k141_64_65 and k141_64_66) or (k141_111_202 and k141_64_65 and k141_64_66)

7. 2-Oxobutanoate dehydrogenase, cytosolic (OBDHc)
   2-Oxobutanoate + CoA + NAD+ => CO2 + NADH + Propanoyl-CoA  (cytosol)
   Genes: (k141_111_201 and k141_115_185) or (k141_111_201 and k141_51_88)

8. Serine racemase (SERR), EC 5.1.1.10, 5.1.1.18
   L-Serine <=> D-Serine  (cytosol)
   Genes: k141_51_94

9. L-serine ammonia-lyase (SER_AL), EC 4.3.1.15, 4.3.1.17, 4.3.1.19
   L-Serine => H+ + Ammonia + Pyruvate  (cytosol)
   Genes: k141_20_92

Genes: k141_115_173, k141_115_172, k141_95_23, k141_95_248, k141_48_52, k141_98_814, k141_100_84, k141_64_66, k141_64_65, k141_111_202, k141_111_201, k141_115_185, k141_51_88, k141_51_94, k141_20_92